One subsystem of allOutput (diCenzo-GC/S_meliloti_pSymA_swapping), a genome-scale metabolic model of an organism or community that the file does not name: 72 reactions and 114 genes.
The model file names no subsystems; reactions are grouped by the subsystem or pathway that their identifiers have in BiGG, VMH, KEGG or MetaCyc, so a group may be only a fragment of its pathway.

- H2O + Ureidoglycine ⇌ NH3 + Ureidoglycolate in the cytosol. Ureidoglycine aminohydrolase (EC 3.5.3.-, 3.5.3.26), encoded by Annotated_BL225C.CDS.12246.
- Ureidoglycolate ⇌ Glyoxalate + Urea in the cytosol. (-)-Ureidoglycolate urea-lyase (EC 4.3.2.3), encoded by Annotated_BL225C.CDS.12234.
- H2O + 2 H+ + Urea → CO2 + 2 NH3 in the cytosol. Urea amidohydrolase (EC 3.5.1.5), encoded by (Annotated_BL225C.CDS.9433 and Annotated_BL225C.CDS.9421 and Annotated_BL225C.CDS.9420 and Annotated_BL225C.CDS.9422) or (Annotated_BL225C.CDS.9430 and Annotated_BL225C.CDS.9432 and Annotated_BL225C.CDS.9427).
- H2O + Allantoate ⇌ Ureidoglycolate + Urea in the cytosol. Allantoate amidinohydrolase (EC 3.5.3.4), encoded by Annotated_BL225C.CDS.12605.
- H2O + 2 H+ + Ureidoglycolate → CO2 + 2 NH3 + Glyoxalate in the cytosol. Ureidoglycolate amidohydrolase (decarboxylating) (EC 3.5.1.116, 3.5.3.19), encoded by Annotated_BL225C.CDS.12234 or Annotated_BL225C.CDS.13550.
- NAD + Ureidoglycolate ⇌ NADH + H+ + Oxalurate in the cytosol. (S)-Ureidoglycolate:NAD+ oxidoreductase (EC 1.1.1.154, 1.1.1.350), encoded by Annotated_BL225C.CDS.11814.
- NADP + Ureidoglycolate ⇌ NADPH + H+ + Oxalurate in the cytosol. (S)-Ureidoglycolate:NADP+ oxidoreductase (EC 1.1.1.154), encoded by Annotated_BL225C.CDS.11814.
- ADP + trdrd → H2O + trdox + dADP in the cytosol. Ribonucleotide reductase: ADP (EC 1.17.4.1), encoded by Annotated_BL225C.CDS.8363.
- ATP + dADP ⇌ ADP + dATP in the cytosol. ATP:nucleoside-diphosphate phosphatransferase (EC 2.7.4.6), encoded by Annotated_BL225C.CDS.7930.
- ATP + dAMP ⇌ ADP + dADP in the cytosol. ATP:AMP phosphotransferase (EC 2.7.4.11, 2.7.4.3), encoded by Annotated_BL225C.CDS.8143.
- GDP + trdrd → H2O + trdox + dGDP in the cytosol. Ribonucleotide reductase: GDP (EC 1.17.4.1), encoded by Annotated_BL225C.CDS.8363.
- ATP + dGDP ⇌ ADP + dGTP in the cytosol. ATP:nucleoside-diphosphate phosphatransferase (EC 2.7.4.6), encoded by Annotated_BL225C.CDS.7930.
- H2O + dGTP ⇌ H+ + Deoxyguanosine + Triphosphate in the cytosol. dGTP triphosphohydrolase (EC 3.1.5.1), encoded by Annotated_BL225C.CDS.8294.
- H+ + Phosphate + Deoxyguanosine ⇌ Guanine + deoxyribose-1-phosphate in the cytosol. Deoxyguanosine:orthophosphate ribosyltransferase (EC 2.4.2.1, 2.4.2.4), encoded by Annotated_BL225C.CDS.7613 or Annotated_BL225C.CDS.10374.
- Guanine + PRPP → PPi + GMP in the cytosol. GMP:pyrophosphate phosphoribosyltransferase (EC 2.4.2.22, 2.4.2.7, 2.4.2.8), encoded by Annotated_BL225C.CDS.9616 or Annotated_BL225C.CDS.8521.
- ATP + GMP ⇌ ADP + GDP in the cytosol. ATP:(d)GMP phosphotransferase (EC 2.7.4.8), encoded by Annotated_BL225C.CDS.7913 or Annotated_BL225C.CDS.12553.
- H2O + GMP → H+ + Phosphate + Guanosine in the cytosol. Guanosine 5'-monophosphate phosphohydrolase (EC 3.1.3.5), encoded by Annotated_BL225C.CDS.9766.
- H2O + Guanosine ⇌ Guanine + D-Ribose in the cytosol. Guanosine ribohydrolase (EC 3.2.2.1, 3.2.2.8), encoded by (Annotated_BL225C.CDS.9868 or Annotated_BL225C.CDS.7196 or Annotated_BL225C.CDS.12611) or (Annotated_BL225C.CDS.11971).
- H2O + Adenosine ⇌ Adenine + D-Ribose in the cytosol. Adenosine ribohydrolase (EC 3.2.2.1, 3.2.2.7, 3.2.2.8), encoded by (Annotated_BL225C.CDS.9868 or Annotated_BL225C.CDS.7196 or Annotated_BL225C.CDS.12611) or (Annotated_BL225C.CDS.11971).
- H2O + Inosine ⇌ D-Ribose + HYXN in the cytosol. Inosine ribohydrolase (EC 3.2.2.1, 3.2.2.2, 3.2.2.8), encoded by (Annotated_BL225C.CDS.9868 or Annotated_BL225C.CDS.7196 or Annotated_BL225C.CDS.12611) or (Annotated_BL225C.CDS.11971).
- H2O + Xanthosine ⇌ D-Ribose + XAN in the cytosol. Xanthosine ribohydrolase (EC 3.2.2.1, 3.2.2.8), encoded by (Annotated_BL225C.CDS.9868 or Annotated_BL225C.CDS.7196 or Annotated_BL225C.CDS.12611) or (Annotated_BL225C.CDS.11971).
- NAD + H2O + HYXN ⇌ NADH + H+ + XAN in the cytosol. Xanthine:NAD+ oxidoreductase (EC 1.17.1.4), encoded by (Annotated_BL225C.CDS.12266 or Annotated_BL225C.CDS.12602) or (Annotated_BL225C.CDS.12264 or Annotated_BL225C.CDS.12601) or (Annotated_BL225C.CDS.12402 or Annotated_BL225C.CDS.12480 or Annotated_BL225C.CDS.12989 or Annotated_BL225C.CDS.10897).
- NAD + H2O + XAN → NADH + H+ + Urate in the cytosol. xanthine:NAD+ oxidoreductase (EC 1.1.1.204, 1.17.1.4), encoded by (Annotated_BL225C.CDS.12266 or Annotated_BL225C.CDS.12602) or (Annotated_BL225C.CDS.12402 or Annotated_BL225C.CDS.12480 or Annotated_BL225C.CDS.12989 or Annotated_BL225C.CDS.10897).
- PRPP + XAN → PPi + XMP in the cytosol. XMP:pyrophosphate phosphoribosyltransferase (EC 2.4.2.22, 2.4.2.8), encoded by Annotated_BL225C.CDS.9616 or Annotated_BL225C.CDS.8521.
- H2O + ATP + L-Glutamine + XMP → PPi + H+ + L-Glutamate + AMP + GMP in the cytosol. Xanthosine-5'-phosphate:L-glutamine amido-ligase (AMP-forming) (EC 6.3.5.2), encoded by Annotated_BL225C.CDS.10555.
- NAD + H2O + IMP ⇌ NADH + H+ + XMP in the cytosol. IMP:NAD+ oxidoreductase (EC 1.1.1.205), encoded by Annotated_BL225C.CDS.7518 or (Annotated_BL225C.CDS.11278).
- H2O + XMP → H+ + Phosphate + Xanthosine in the cytosol. Xanthosine 5'-phosphate phosphohydrolase (EC 3.1.3.5), encoded by Annotated_BL225C.CDS.9766.
- H+ + Phosphate + Xanthosine ⇌ Ribose 1-phosphate + XAN in the cytosol. Xanthosine:orthophosphate ribosyltransferase (EC 2.4.2.-, 2.4.2.1), encoded by Annotated_BL225C.CDS.7613 or Annotated_BL225C.CDS.10374.
- H+ + Phosphate + Adenosine ⇌ Adenine + Ribose 1-phosphate in the cytosol. Adenosine:orthophosphate ribosyltransferase (EC 2.4.2.1), encoded by Annotated_BL225C.CDS.7613 or Annotated_BL225C.CDS.10374.
- H2O + AMP ⇌ Adenine + ribose-5-phosphate in the cytosol. AMP phosphoribohydrolase (EC 3.2.2.4), encoded by Annotated_BL225C.CDS.7806.
- Adenine + PRPP → PPi + AMP in the cytosol. AMP:pyrophosphate phosphoribosyltransferase (EC 2.4.2.7, 2.4.2.8), encoded by Annotated_BL225C.CDS.9320.
- H2O + H+ + Adenine → NH3 + HYXN in the cytosol. Adenine aminohydrolase (EC 3.5.4.2), encoded by Annotated_BL225C.CDS.12138 or Annotated_BL225C.CDS.9363 or Annotated_BL225C.CDS.12610 or Annotated_BL225C.CDS.12136.
- PRPP + HYXN → PPi + IMP in the cytosol. IMP:pyrophosphate phosphoribosyltransferase (EC 2.4.2.8), encoded by Annotated_BL225C.CDS.9616.
- H2O + IMP → H+ + Phosphate + Inosine in the cytosol. Inosine 5'-monophosphate phosphohydrolase (EC 3.1.3.5, 3.1.3.99), encoded by Annotated_BL225C.CDS.9766.
- H+ + Phosphate + Inosine ⇌ Ribose 1-phosphate + HYXN in the cytosol. inosine:orthophosphate ribosyltransferase (EC 2.4.2.1, 2.4.2.15), encoded by Annotated_BL225C.CDS.7613 or Annotated_BL225C.CDS.10374.
- H+ + Phosphate + Deoxyinosine ⇌ HYXN + deoxyribose-1-phosphate in the cytosol. Deoxyinosine:orthophosphate ribosyltransferase (EC 2.4.2.1, 2.4.2.4), encoded by Annotated_BL225C.CDS.7613 or Annotated_BL225C.CDS.10374.
- H+ + Phosphate + Deoxyadenosine ⇌ Adenine + deoxyribose-1-phosphate in the cytosol. Deoxyadenosine:orthophosphate ribosyltransferase (EC 2.4.2.1), encoded by Annotated_BL225C.CDS.7613 or Annotated_BL225C.CDS.10374.
- H+ + Phosphate + Guanosine ⇌ Guanine + Ribose 1-phosphate in the cytosol. guanosine:orthophosphate ribosyltransferase (EC 2.4.2.1, 2.4.2.15), encoded by Annotated_BL225C.CDS.7613 or Annotated_BL225C.CDS.10374.
- H2O + H+ + Guanine → NH3 + XAN in the cytosol. Guanine aminohydrolase (EC 3.5.4.3), encoded by Annotated_BL225C.CDS.12260 or Annotated_BL225C.CDS.12595.
- H2O + IMP ⇌ FAICAR in the cytosol. IMP 1,2-hydrolase (decyclizing) (EC 2.1.2.3, 3.5.4.10), encoded by Annotated_BL225C.CDS.10223 and Annotated_BL225C.CDS.10223.
- 10-Formyltetrahydrofolate + AICAR ⇌ Tetrahydrofolate + FAICAR in the cytosol. 10-Formyltetrahydrofolate:5'-phosphoribosyl-5-amino-4- (EC 2.1.2.3), encoded by Annotated_BL225C.CDS.10223 and Annotated_BL225C.CDS.10223.
- 10-Formyltetrahydrofolate + GAR ⇌ Tetrahydrofolate + H+ + N-Formyl-GAR in the cytosol. 10-Formyltetrahydrofolate:5'-phosphoribosylglycinamide (EC 2.1.2.2), encoded by Annotated_BL225C.CDS.7948.
- H2O + ATP + L-Glutamine + N-Formyl-GAR → H+ + Phosphate + ADP + L-Glutamate + 5'-Phosphoribosylformylglycinamidine in the cytosol. 5'-Phosphoribosylformylglycinamide:L-glutamine amido-ligase (EC 6.3.5.3), encoded by Annotated_BL225C.CDS.8659 and Annotated_BL225C.CDS.8664 and Annotated_BL225C.CDS.8660.
- ATP + 5'-Phosphoribosylformylglycinamidine ⇌ H+ + Phosphate + ADP + AIR in the cytosol. 2-(Formamido)-N1-(5-phosphoribosyl)acetamidine cyclo-ligase (EC 6.3.3.1), encoded by Annotated_BL225C.CDS.7949.
- L-Aspartate + GTP + IMP → 2 H+ + Phosphate + GDP + Adenylosuccinate in the cytosol. IMP:L-aspartate ligase (GDP-forming) (EC 6.3.4.4), encoded by Annotated_BL225C.CDS.9692 or (Annotated_BL225C.CDS.10831).
- Adenylosuccinate ⇌ AMP + Fumarate in the cytosol. N6-(1,2-Dicarboxyethyl)AMP AMP-lyase (EC 4.3.2.2), encoded by Annotated_BL225C.CDS.8645.
- SAICAR ⇌ Fumarate + AICAR in the cytosol. 1-(5'-Phosphoribosyl)-5-amino-4-(N-succinocarboxamide)-imidazole (EC 4.3.2.2), encoded by Annotated_BL225C.CDS.8645.
- ATP + dGMP ⇌ ADP + dGDP in the cytosol. ATP:(d)GMP phosphotransferase (EC 2.7.4.12, 2.7.4.8), encoded by Annotated_BL225C.CDS.7913 or Annotated_BL225C.CDS.12553.
- H2O + ATP → H+ + Phosphate + ADP in the cytosol. ATP phosphohydrolase (protein-secreting) (EC 3.6.1.15, 3.6.1.3, 3.6.1.5), encoded by unknown genes.
- ATP → PPi + cAMP in the cytosol. ATP pyrophosphate-lyase (cyclizing) (EC 4.6.1.1), encoded by (Annotated_BL225C.CDS.10902 or Annotated_BL225C.CDS.13080 or Annotated_BL225C.CDS.8907 or Annotated_BL225C.CDS.10703 or Annotated_BL225C.CDS.11885 or Annotated_BL225C.CDS.9047 or Annotated_BL225C.CDS.7356 or Annotated_BL225C.CDS.12629 or Annotated_BL225C.CDS.9733 or Annotated_BL225C.CDS.9821 or Annotated_BL225C.CDS.13521 or Annotated_BL225C.CDS.9408 or Annotated_BL225C.CDS.12183 or Annotated_BL225C.CDS.8999 or Annotated_BL225C.CDS.9017 or Annotated_BL225C.CDS.11252 or Annotated_BL225C.CDS.11879 or Annotated_BL225C.CDS.12859 or Annotated_BL225C.CDS.8949 or Annotated_BL225C.CDS.9956 or Annotated_BL225C.CDS.13027 or Annotated_BL225C.CDS.11331 or Annotated_BL225C.CDS.13124 or Annotated_BL225C.CDS.7955 or Annotated_BL225C.CDS.7254 or Annotated_BL225C.CDS.6898 or Annotated_BL225C.CDS.8408 or Annotated_BL225C.CDS.3645 or Annotated_BL225C.CDS.13467) or (Annotated_BL225C.CDS.11315 or Annotated_BL225C.CDS.11224 or Annotated_BL225C.CDS.4448 or Annotated_BL225C.CDS.11293 or Annotated_BL225C.CDS.11031 or Annotated_BL225C.CDS.3903 or Annotated_BL225C.CDS.8849 or Annotated_BL225C.CDS.4433 or Annotated_BL225C.CDS.11236 or Annotated_BL225C.CDS.11247 or Annotated_BL225C.CDS.13421 or Annotated_BL225C.CDS.11313 or Annotated_BL225C.CDS.11234).
- ATP + AMP ⇌ 2 ADP in the cytosol. ATP:AMP phosphotransferase (EC 2.7.4.3), encoded by Annotated_BL225C.CDS.8143.
- ATP + CO2 + NH3 ⇌ H+ + ADP + Carbamoylphosphate in the cytosol. ATP:carbamate phosphotransferase (EC 2.7.2.2), encoded by Annotated_BL225C.CDS.11350.
- H2O + AMP → H+ + Phosphate + Adenosine in the cytosol. Adenosine 5'-monophosphate phosphohydrolase (EC 3.1.3.5), encoded by Annotated_BL225C.CDS.9766.
- H2O + H+ + Adenosine → NH3 + Inosine in the cytosol. Adenosine aminohydrolase (EC 3.5.4.4), encoded by Annotated_BL225C.CDS.10377.
- ATP + GDP ⇌ ADP + GTP in the cytosol. ATP:nucleoside-diphosphate phosphatransferase (EC 2.7.4.6), encoded by Annotated_BL225C.CDS.7930.
- H2O + Guanosine 3',5'-bis(diphosphate) → PPi + GDP in the cytosol. Guanosine-3',5'-bis(diphosphate) 3'-pyrophosphohydrolase (EC 3.1.7.2), encoded by Annotated_BL225C.CDS.7830.
- ATP + GTP ⇌ AMP + Guanosine 5'-triphosphate,3'-diphosphate in the cytosol. ATP:GTP 3'-pyrophosphotransferase (EC 2.7.6.5), encoded by Annotated_BL225C.CDS.7830.
- H+ + ATP + Sulfate ⇌ PPi + APS in the cytosol. ATP:sulfate adenylyltransferase (EC 2.7.7.4), encoded by ((Annotated_BL225C.CDS.7700 or Annotated_BL225C.CDS.12661) or (Annotated_BL225C.CDS.12660 or Annotated_BL225C.CDS.7699)) or ((Annotated_BL225C.CDS.11562) or (Annotated_BL225C.CDS.11563)).
- ATP + APS ⇌ ADP + 3-phosphoadenylylsulfate in the cytosol. ATP:adenylylsulfate 3'-phosphotransferase (EC 2.7.1.25), encoded by (Annotated_BL225C.CDS.12660) or (Annotated_BL225C.CDS.11563).
- ATP + IDP ⇌ ADP + ITP in the cytosol. ATP:nucleoside-diphosphate phosphatransferase (EC 2.7.4.6), encoded by Annotated_BL225C.CDS.7930.
- H2O + L-Glutamine + PRPP → PPi + L-Glutamate + 5-Phosphoribosylamine in the cytosol. 5-Phosphoribosylamine:pyrophosphate phosphoribosyltransferase (EC 2.4.2.14), encoded by Annotated_BL225C.CDS.7890.
- ATP + Glycine + 5-Phosphoribosylamine → H+ + Phosphate + ADP + GAR in the cytosol. 5-Phospho-D-ribosylamine:glycine ligase (ADP-forming) (EC 6.3.4.13), encoded by Annotated_BL225C.CDS.7615.
- H2O + dGMP → H+ + Phosphate + Deoxyguanosine in the cytosol. 2'-Deoxyguanosine 5'-monophosphate phosphohydrolase (EC 3.1.3.5), encoded by Annotated_BL225C.CDS.9766.
- H2O + dAMP ⇌ H+ + Phosphate + Deoxyadenosine in the cytosol. 2'-Deoxyadenosine 5'-monophosphate phosphohydrolase (EC 3.1.3.5), encoded by Annotated_BL225C.CDS.9766.
- H2O + H+ + Deoxyadenosine → NH3 + Deoxyinosine in the cytosol. Deoxyadenosine aminohydrolase (EC 3.5.4.4), encoded by Annotated_BL225C.CDS.10377.
- H2O + 2',3'-Cyclic AMP → 3'-AMP in the cytosol. 2',3'-Cyclic AMP 3'-nucleotidohydrolase (EC 3.1.4.16), encoded by Annotated_BL225C.CDS.8509.
- H+ + 5'-Phosphoribosyl-4-carboxy-5-aminoimidazole → CO2 + AIR in the cytosol. 1-(5-Phospho-D-ribosyl)-5-amino-4-imidazolecarboxylate carboxy-lyase (EC 4.1.1.21), encoded by Annotated_BL225C.CDS.9750 or Annotated_BL225C.CDS.2819.
- ATP + L-Aspartate + 5'-Phosphoribosyl-4-carboxy-5-aminoimidazole → 2 H+ + Phosphate + ADP + SAICAR in the cytosol. 1-(5-Phosphoribosyl)-5-amino-4-carboxyimidazole:L-aspartate ligase (EC 6.3.2.6), encoded by Annotated_BL225C.CDS.8658.
- H2O + 2',3'-Cyclic GMP → Gp in the cytosol. 2',3'-Cyclic GMP 3'-nucleotidohydrolase (EC 3.1.4.16), encoded by Annotated_BL225C.CDS.8509.
- H+ + 5-Hydroxy-2-oxo-4-ureido-2,5-dihydro-1H-imidazole-5-carboxylate → CO2 + Allantoin in the cytosol. rxn04456 (EC 4.1.1.-), encoded by unknown genes.
- Allantoin ⇌ (R)-Allantoin in the cytosol. (S)(+)-Allantoin racemase (EC 5.1.99.3), encoded by Annotated_BL225C.CDS.9562 or Annotated_BL225C.CDS.11912.
- H+ + 5-Hydroxy-2-oxo-4-ureido-2,5-dihydro-1H-imidazole-5-carboxylate → CO2 + (R)-Allantoin in the cytosol. rxn04457, encoded by unknown genes.

Subsystem: Purine metabolism